One subsystem of Model Exported from COBRA Toolbox (emilpaulitz/PCM), a genome-scale metabolic model of an organism or community that the file does not name: 5926 reactions and 125 genes (part 95 of 225).

2916. photosystem II, EC 1.10.3.9
   2 H2O, water [chloroplast] + 4 H+, proton [chloroplast] + 4 Photon [chloroplast] + 2 Plastoquinone-9 [chloroplast] + 0.00847227 prot_G00024 [chloroplast] + 0.00585607 prot_G00137 [chloroplast] + 0.00852701 prot_G00232 [chloroplast] + 0.0043989 prot_G00284 [chloroplast] + 0.00411388 prot_G00503 [chloroplast] + 0.00354605 prot_G00579 [chloroplast] + 0.0105973 prot_G00800 [chloroplast] + 0.00334461 prot_G00816 [chloroplast] + 0.00721216 prot_G01079 [chloroplast] + 0.0162694 prot_G01576 [chloroplast] + 0.0118793 prot_G01761 [chloroplast] + 0.0033811 prot_G01765 [chloroplast] + 0.014829 prot_G01779 [chloroplast] + 0.0144323 prot_P56761 [chloroplast] + 0.00342562 prot_P56779 [chloroplast] + 0.00150243 prot_P56781 [chloroplast] + 0.0025454 prot_P56782 [chloroplast] + 0.00239724 prot_P56790 [chloroplast] + 0.00163125 prot_P60129 [chloroplast] + 0.00139477 prot_P61839 [chloroplast] + 0.00161446 prot_P62095 [chloroplast] + 0.00152104 prot_P62100 [chloroplast] + 0.00138054 prot_P62109 [chloroplast] + 0.00172321 prot_P62113 [chloroplast] -> O2, oxygen [chloroplast] + 4 H+, proton [thylakoidLumen] + 2 Plastoquinol-9 [chloroplast]
   Genes: ATTanz_1_CG10430 and ATTanz_1_CG10730 and ATTanz_1_CG11360 and ATTanz_1_CG12230 and ATTanz_1_1G15490 and ATTanz_1_1G42390 and ATTanz_1_1G59910 and ATTanz_1_1G70640 and ATTanz_1_2G14190 and ATTanz_1_2G29960 and ATTanz_1_3G30260 and ATTanz_1_3G46540 and ATTanz_1_4G28350 and AtCg00070 and AtCg00080 and AtCg00220 and AtCg00270 and AtCg00300 and AtCg00550 and AtCg00560 and AtCg00570 and AtCg00580 and AtCg00690 and AtCg00700
   KEGG R09503; MetaNetX MNXR112923

2917. photosystem II, EC 1.10.3.9
   2 H2O, water [chloroplast] + 4 H+, proton [chloroplast] + 4 Photon [chloroplast] + 2 Plastoquinone-9 [chloroplast] + 0.00847227 prot_G00024 [chloroplast] + 0.00585607 prot_G00137 [chloroplast] + 0.00852701 prot_G00232 [chloroplast] + 0.0043989 prot_G00284 [chloroplast] + 0.00411388 prot_G00503 [chloroplast] + 0.00354605 prot_G00579 [chloroplast] + 0.0105973 prot_G00800 [chloroplast] + 0.00334461 prot_G00816 [chloroplast] + 0.00721216 prot_G01079 [chloroplast] + 0.0033811 prot_G01568 [chloroplast] + 0.0170967 prot_G01601 [chloroplast] + 0.0266649 prot_G01698 [chloroplast] + 0.0118793 prot_G01761 [chloroplast] + 0.0144323 prot_P56761 [chloroplast] + 0.00342562 prot_P56779 [chloroplast] + 0.00150243 prot_P56781 [chloroplast] + 0.0025454 prot_P56782 [chloroplast] + 0.00239724 prot_P56790 [chloroplast] + 0.00163125 prot_P60129 [chloroplast] + 0.00139477 prot_P61839 [chloroplast] + 0.00161446 prot_P62095 [chloroplast] + 0.00152104 prot_P62100 [chloroplast] + 0.00138054 prot_P62109 [chloroplast] + 0.00172321 prot_P62113 [chloroplast] -> O2, oxygen [chloroplast] + 4 H+, proton [thylakoidLumen] + 2 Plastoquinol-9 [chloroplast]
   Genes: ATTanz_1_CG10540 and ATTanz_1_CG10940 and ATTanz_1_CG11030 and ATTanz_1_CG12230 and ATTanz_1_1G15490 and ATTanz_1_1G42390 and ATTanz_1_1G59910 and ATTanz_1_1G70640 and ATTanz_1_2G14190 and ATTanz_1_2G29960 and ATTanz_1_3G30260 and ATTanz_1_3G46540 and ATTanz_1_4G28350 and AtCg00070 and AtCg00080 and AtCg00220 and AtCg00270 and AtCg00300 and AtCg00550 and AtCg00560 and AtCg00570 and AtCg00580 and AtCg00690 and AtCg00700
   KEGG R09503; MetaNetX MNXR112923

2918. photosystem II, EC 1.10.3.9
   2 H2O, water [chloroplast] + 4 H+, proton [chloroplast] + 4 Photon [chloroplast] + 2 Plastoquinone-9 [chloroplast] + 0.00847227 prot_G00024 [chloroplast] + 0.00585607 prot_G00137 [chloroplast] + 0.00852701 prot_G00232 [chloroplast] + 0.0043989 prot_G00284 [chloroplast] + 0.00411388 prot_G00503 [chloroplast] + 0.00354605 prot_G00579 [chloroplast] + 0.0105973 prot_G00800 [chloroplast] + 0.00334461 prot_G00816 [chloroplast] + 0.00721216 prot_G01079 [chloroplast] + 0.0033811 prot_G01636 [chloroplast] + 0.0170967 prot_G01639 [chloroplast] + 0.0266649 prot_G01698 [chloroplast] + 0.0118793 prot_G01761 [chloroplast] + 0.0144323 prot_P56761 [chloroplast] + 0.00342562 prot_P56779 [chloroplast] + 0.00150243 prot_P56781 [chloroplast] + 0.0025454 prot_P56782 [chloroplast] + 0.00239724 prot_P56790 [chloroplast] + 0.00163125 prot_P60129 [chloroplast] + 0.00139477 prot_P61839 [chloroplast] + 0.00161446 prot_P62095 [chloroplast] + 0.00152104 prot_P62100 [chloroplast] + 0.00138054 prot_P62109 [chloroplast] + 0.00172321 prot_P62113 [chloroplast] -> O2, oxygen [chloroplast] + 4 H+, proton [thylakoidLumen] + 2 Plastoquinol-9 [chloroplast]
   Genes: ATTanz_1_CG10540 and ATTanz_1_CG10930 and ATTanz_1_CG11040 and ATTanz_1_CG12230 and ATTanz_1_1G15490 and ATTanz_1_1G42390 and ATTanz_1_1G59910 and ATTanz_1_1G70640 and ATTanz_1_2G14190 and ATTanz_1_2G29960 and ATTanz_1_3G30260 and ATTanz_1_3G46540 and ATTanz_1_4G28350 and AtCg00070 and AtCg00080 and AtCg00220 and AtCg00270 and AtCg00300 and AtCg00550 and AtCg00560 and AtCg00570 and AtCg00580 and AtCg00690 and AtCg00700
   KEGG R09503; MetaNetX MNXR112923

2919. photosystem II, EC 1.10.3.9
   2 H2O, water [chloroplast] + 4 H+, proton [chloroplast] + 4 Photon [chloroplast] + 2 Plastoquinone-9 [chloroplast] + 0.00847227 prot_G00024 [chloroplast] + 0.00585607 prot_G00137 [chloroplast] + 0.00852701 prot_G00232 [chloroplast] + 0.0043989 prot_G00284 [chloroplast] + 0.00411388 prot_G00503 [chloroplast] + 0.00354605 prot_G00579 [chloroplast] + 0.0105973 prot_G00800 [chloroplast] + 0.00334461 prot_G00816 [chloroplast] + 0.00721216 prot_G01079 [chloroplast] + 0.0170967 prot_G01601 [chloroplast] + 0.0033811 prot_G01636 [chloroplast] + 0.0118793 prot_G01761 [chloroplast] + 0.014829 prot_G01779 [chloroplast] + 0.0144323 prot_P56761 [chloroplast] + 0.00342562 prot_P56779 [chloroplast] + 0.00150243 prot_P56781 [chloroplast] + 0.0025454 prot_P56782 [chloroplast] + 0.00239724 prot_P56790 [chloroplast] + 0.00163125 prot_P60129 [chloroplast] + 0.00139477 prot_P61839 [chloroplast] + 0.00161446 prot_P62095 [chloroplast] + 0.00152104 prot_P62100 [chloroplast] + 0.00138054 prot_P62109 [chloroplast] + 0.00172321 prot_P62113 [chloroplast] -> O2, oxygen [chloroplast] + 4 H+, proton [thylakoidLumen] + 2 Plastoquinol-9 [chloroplast]
   Genes: ATTanz_1_CG10430 and ATTanz_1_CG11030 and ATTanz_1_CG11040 and ATTanz_1_CG12230 and ATTanz_1_1G15490 and ATTanz_1_1G42390 and ATTanz_1_1G59910 and ATTanz_1_1G70640 and ATTanz_1_2G14190 and ATTanz_1_2G29960 and ATTanz_1_3G30260 and ATTanz_1_3G46540 and ATTanz_1_4G28350 and AtCg00070 and AtCg00080 and AtCg00220 and AtCg00270 and AtCg00300 and AtCg00550 and AtCg00560 and AtCg00570 and AtCg00580 and AtCg00690 and AtCg00700
   KEGG R09503; MetaNetX MNXR112923

2920. photosystem II, EC 1.10.3.9
   2 H2O, water [chloroplast] + 4 H+, proton [chloroplast] + 4 Photon [chloroplast] + 2 Plastoquinone-9 [chloroplast] + 0.00847227 prot_G00024 [chloroplast] + 0.00585607 prot_G00137 [chloroplast] + 0.00852701 prot_G00232 [chloroplast] + 0.0043989 prot_G00284 [chloroplast] + 0.00411388 prot_G00503 [chloroplast] + 0.00354605 prot_G00579 [chloroplast] + 0.0105973 prot_G00800 [chloroplast] + 0.00334461 prot_G00816 [chloroplast] + 0.00721216 prot_G01079 [chloroplast] + 0.0162694 prot_G01576 [chloroplast] + 0.0266649 prot_G01619 [chloroplast] + 0.0033811 prot_G01664 [chloroplast] + 0.0118793 prot_G01761 [chloroplast] + 0.0144323 prot_P56761 [chloroplast] + 0.00342562 prot_P56779 [chloroplast] + 0.00150243 prot_P56781 [chloroplast] + 0.0025454 prot_P56782 [chloroplast] + 0.00239724 prot_P56790 [chloroplast] + 0.00163125 prot_P60129 [chloroplast] + 0.00139477 prot_P61839 [chloroplast] + 0.00161446 prot_P62095 [chloroplast] + 0.00152104 prot_P62100 [chloroplast] + 0.00138054 prot_P62109 [chloroplast] + 0.00172321 prot_P62113 [chloroplast] -> O2, oxygen [chloroplast] + 4 H+, proton [thylakoidLumen] + 2 Plastoquinol-9 [chloroplast]
   Genes: ATTanz_1_CG10500 and ATTanz_1_CG10730 and ATTanz_1_CG11260 and ATTanz_1_CG12230 and ATTanz_1_1G15490 and ATTanz_1_1G42390 and ATTanz_1_1G59910 and ATTanz_1_1G70640 and ATTanz_1_2G14190 and ATTanz_1_2G29960 and ATTanz_1_3G30260 and ATTanz_1_3G46540 and ATTanz_1_4G28350 and AtCg00070 and AtCg00080 and AtCg00220 and AtCg00270 and AtCg00300 and AtCg00550 and AtCg00560 and AtCg00570 and AtCg00580 and AtCg00690 and AtCg00700
   KEGG R09503; MetaNetX MNXR112923

2921. photosystem II, EC 1.10.3.9
   2 H2O, water [chloroplast] + 4 H+, proton [chloroplast] + 4 Photon [chloroplast] + 2 Plastoquinone-9 [chloroplast] + 0.00847227 prot_G00024 [chloroplast] + 0.00585607 prot_G00137 [chloroplast] + 0.00852701 prot_G00232 [chloroplast] + 0.0043989 prot_G00284 [chloroplast] + 0.00411388 prot_G00503 [chloroplast] + 0.00354605 prot_G00579 [chloroplast] + 0.0105973 prot_G00800 [chloroplast] + 0.00334461 prot_G00816 [chloroplast] + 0.00721216 prot_G01079 [chloroplast] + 0.0162694 prot_G01576 [chloroplast] + 0.0266649 prot_G01696 [chloroplast] + 0.0033811 prot_G01740 [chloroplast] + 0.0118793 prot_G01761 [chloroplast] + 0.0144323 prot_P56761 [chloroplast] + 0.00342562 prot_P56779 [chloroplast] + 0.00150243 prot_P56781 [chloroplast] + 0.0025454 prot_P56782 [chloroplast] + 0.00239724 prot_P56790 [chloroplast] + 0.00163125 prot_P60129 [chloroplast] + 0.00139477 prot_P61839 [chloroplast] + 0.00161446 prot_P62095 [chloroplast] + 0.00152104 prot_P62100 [chloroplast] + 0.00138054 prot_P62109 [chloroplast] + 0.00172321 prot_P62113 [chloroplast] -> O2, oxygen [chloroplast] + 4 H+, proton [thylakoidLumen] + 2 Plastoquinol-9 [chloroplast]
   Genes: ATTanz_1_CG10590 and ATTanz_1_CG10730 and ATTanz_1_CG11160 and ATTanz_1_CG12230 and ATTanz_1_1G15490 and ATTanz_1_1G42390 and ATTanz_1_1G59910 and ATTanz_1_1G70640 and ATTanz_1_2G14190 and ATTanz_1_2G29960 and ATTanz_1_3G30260 and ATTanz_1_3G46540 and ATTanz_1_4G28350 and AtCg00070 and AtCg00080 and AtCg00220 and AtCg00270 and AtCg00300 and AtCg00550 and AtCg00560 and AtCg00570 and AtCg00580 and AtCg00690 and AtCg00700
   KEGG R09503; MetaNetX MNXR112923

2922. photosystem II, EC 1.10.3.9
   2 H2O, water [chloroplast] + 4 H+, proton [chloroplast] + 4 Photon [chloroplast] + 2 Plastoquinone-9 [chloroplast] + 0.00847227 prot_G00024 [chloroplast] + 0.00585607 prot_G00137 [chloroplast] + 0.00852701 prot_G00232 [chloroplast] + 0.0043989 prot_G00284 [chloroplast] + 0.00411388 prot_G00503 [chloroplast] + 0.00354605 prot_G00579 [chloroplast] + 0.0105973 prot_G00800 [chloroplast] + 0.00334461 prot_G00816 [chloroplast] + 0.00721216 prot_G01079 [chloroplast] + 0.0033811 prot_G01568 [chloroplast] + 0.0170967 prot_G01601 [chloroplast] + 0.0266649 prot_G01619 [chloroplast] + 0.0118793 prot_G01761 [chloroplast] + 0.0144323 prot_P56761 [chloroplast] + 0.00342562 prot_P56779 [chloroplast] + 0.00150243 prot_P56781 [chloroplast] + 0.0025454 prot_P56782 [chloroplast] + 0.00239724 prot_P56790 [chloroplast] + 0.00163125 prot_P60129 [chloroplast] + 0.00139477 prot_P61839 [chloroplast] + 0.00161446 prot_P62095 [chloroplast] + 0.00152104 prot_P62100 [chloroplast] + 0.00138054 prot_P62109 [chloroplast] + 0.00172321 prot_P62113 [chloroplast] -> O2, oxygen [chloroplast] + 4 H+, proton [thylakoidLumen] + 2 Plastoquinol-9 [chloroplast]
   Genes: ATTanz_1_CG10500 and ATTanz_1_CG10940 and ATTanz_1_CG11030 and ATTanz_1_CG12230 and ATTanz_1_1G15490 and ATTanz_1_1G42390 and ATTanz_1_1G59910 and ATTanz_1_1G70640 and ATTanz_1_2G14190 and ATTanz_1_2G29960 and ATTanz_1_3G30260 and ATTanz_1_3G46540 and ATTanz_1_4G28350 and AtCg00070 and AtCg00080 and AtCg00220 and AtCg00270 and AtCg00300 and AtCg00550 and AtCg00560 and AtCg00570 and AtCg00580 and AtCg00690 and AtCg00700
   KEGG R09503; MetaNetX MNXR112923

2923. photosystem II, EC 1.10.3.9
   2 H2O, water [chloroplast] + 4 H+, proton [chloroplast] + 4 Photon [chloroplast] + 2 Plastoquinone-9 [chloroplast] + 0.00847227 prot_G00024 [chloroplast] + 0.00585607 prot_G00137 [chloroplast] + 0.00852701 prot_G00232 [chloroplast] + 0.0043989 prot_G00284 [chloroplast] + 0.00411388 prot_G00503 [chloroplast] + 0.00354605 prot_G00579 [chloroplast] + 0.0105973 prot_G00800 [chloroplast] + 0.00334461 prot_G00816 [chloroplast] + 0.00721216 prot_G01079 [chloroplast] + 0.0266649 prot_G01619 [chloroplast] + 0.0033811 prot_G01636 [chloroplast] + 0.0170967 prot_G01639 [chloroplast] + 0.0118793 prot_G01761 [chloroplast] + 0.0144323 prot_P56761 [chloroplast] + 0.00342562 prot_P56779 [chloroplast] + 0.00150243 prot_P56781 [chloroplast] + 0.0025454 prot_P56782 [chloroplast] + 0.00239724 prot_P56790 [chloroplast] + 0.00163125 prot_P60129 [chloroplast] + 0.00139477 prot_P61839 [chloroplast] + 0.00161446 prot_P62095 [chloroplast] + 0.00152104 prot_P62100 [chloroplast] + 0.00138054 prot_P62109 [chloroplast] + 0.00172321 prot_P62113 [chloroplast] -> O2, oxygen [chloroplast] + 4 H+, proton [thylakoidLumen] + 2 Plastoquinol-9 [chloroplast]
   Genes: ATTanz_1_CG10500 and ATTanz_1_CG10930 and ATTanz_1_CG11040 and ATTanz_1_CG12230 and ATTanz_1_1G15490 and ATTanz_1_1G42390 and ATTanz_1_1G59910 and ATTanz_1_1G70640 and ATTanz_1_2G14190 and ATTanz_1_2G29960 and ATTanz_1_3G30260 and ATTanz_1_3G46540 and ATTanz_1_4G28350 and AtCg00070 and AtCg00080 and AtCg00220 and AtCg00270 and AtCg00300 and AtCg00550 and AtCg00560 and AtCg00570 and AtCg00580 and AtCg00690 and AtCg00700
   KEGG R09503; MetaNetX MNXR112923

2924. photosystem II, EC 1.10.3.9
   2 H2O, water [chloroplast] + 4 H+, proton [chloroplast] + 4 Photon [chloroplast] + 2 Plastoquinone-9 [chloroplast] + 0.00847227 prot_G00024 [chloroplast] + 0.00585607 prot_G00137 [chloroplast] + 0.00852701 prot_G00232 [chloroplast] + 0.0043989 prot_G00284 [chloroplast] + 0.00411388 prot_G00503 [chloroplast] + 0.00354605 prot_G00579 [chloroplast] + 0.00334461 prot_G00816 [chloroplast] + 0.00721216 prot_G01079 [chloroplast] + 0.0106338 prot_G01365 [chloroplast] + 0.0118793 prot_G01575 [chloroplast] + 0.0033811 prot_G01684 [chloroplast] + 0.0266649 prot_G01696 [chloroplast] + 0.0167511 prot_G01767 [chloroplast] + 0.0144323 prot_P56761 [chloroplast] + 0.00342562 prot_P56779 [chloroplast] + 0.00150243 prot_P56781 [chloroplast] + 0.0025454 prot_P56782 [chloroplast] + 0.00239724 prot_P56790 [chloroplast] + 0.00163125 prot_P60129 [chloroplast] + 0.00139477 prot_P61839 [chloroplast] + 0.00161446 prot_P62095 [chloroplast] + 0.00152104 prot_P62100 [chloroplast] + 0.00138054 prot_P62109 [chloroplast] + 0.00172321 prot_P62113 [chloroplast] -> O2, oxygen [chloroplast] + 4 H+, proton [thylakoidLumen] + 2 Plastoquinol-9 [chloroplast]
   Genes: ATTanz_1_CG10110 and ATTanz_1_CG10590 and ATTanz_1_CG11350 and ATTanz_1_CG11570 and ATTanz_1_1G15490 and ATTanz_1_1G42390 and ATTanz_1_1G59910 and ATTanz_1_1G70640 and ATTanz_1_2G14190 and ATTanz_1_2G29960 and ATTanz_1_3G30260 and ATTanz_1_4G28350 and ATTanz_1_5G66040 and AtCg00070 and AtCg00080 and AtCg00220 and AtCg00270 and AtCg00300 and AtCg00550 and AtCg00560 and AtCg00570 and AtCg00580 and AtCg00690 and AtCg00700
   KEGG R09503; MetaNetX MNXR112923

2925. photosystem II, EC 1.10.3.9
   2 H2O, water [chloroplast] + 4 H+, proton [chloroplast] + 4 Photon [chloroplast] + 2 Plastoquinone-9 [chloroplast] + 0.00847227 prot_G00024 [chloroplast] + 0.00585607 prot_G00137 [chloroplast] + 0.00852701 prot_G00232 [chloroplast] + 0.0043989 prot_G00284 [chloroplast] + 0.00411388 prot_G00503 [chloroplast] + 0.00354605 prot_G00579 [chloroplast] + 0.0105973 prot_G00800 [chloroplast] + 0.00334461 prot_G00816 [chloroplast] + 0.00721216 prot_G01079 [chloroplast] + 0.0033811 prot_G01568 [chloroplast] + 0.0170967 prot_G01639 [chloroplast] + 0.0266649 prot_G01696 [chloroplast] + 0.0118793 prot_G01761 [chloroplast] + 0.0144323 prot_P56761 [chloroplast] + 0.00342562 prot_P56779 [chloroplast] + 0.00150243 prot_P56781 [chloroplast] + 0.0025454 prot_P56782 [chloroplast] + 0.00239724 prot_P56790 [chloroplast] + 0.00163125 prot_P60129 [chloroplast] + 0.00139477 prot_P61839 [chloroplast] + 0.00161446 prot_P62095 [chloroplast] + 0.00152104 prot_P62100 [chloroplast] + 0.00138054 prot_P62109 [chloroplast] + 0.00172321 prot_P62113 [chloroplast] -> O2, oxygen [chloroplast] + 4 H+, proton [thylakoidLumen] + 2 Plastoquinol-9 [chloroplast]
   Genes: ATTanz_1_CG10590 and ATTanz_1_CG10930 and ATTanz_1_CG10940 and ATTanz_1_CG12230 and ATTanz_1_1G15490 and ATTanz_1_1G42390 and ATTanz_1_1G59910 and ATTanz_1_1G70640 and ATTanz_1_2G14190 and ATTanz_1_2G29960 and ATTanz_1_3G30260 and ATTanz_1_3G46540 and ATTanz_1_4G28350 and AtCg00070 and AtCg00080 and AtCg00220 and AtCg00270 and AtCg00300 and AtCg00550 and AtCg00560 and AtCg00570 and AtCg00580 and AtCg00690 and AtCg00700
   KEGG R09503; MetaNetX MNXR112923

2926. photosystem II, EC 1.10.3.9
   2 H2O, water [chloroplast] + 4 H+, proton [chloroplast] + 4 Photon [chloroplast] + 2 Plastoquinone-9 [chloroplast] + 0.00847227 prot_G00024 [chloroplast] + 0.00585607 prot_G00137 [chloroplast] + 0.00852701 prot_G00232 [chloroplast] + 0.0043989 prot_G00284 [chloroplast] + 0.00411388 prot_G00503 [chloroplast] + 0.00354605 prot_G00579 [chloroplast] + 0.0105973 prot_G00800 [chloroplast] + 0.00334461 prot_G00816 [chloroplast] + 0.00721216 prot_G01079 [chloroplast] + 0.0162694 prot_G01576 [chloroplast] + 0.0266649 prot_G01698 [chloroplast] + 0.0033811 prot_G01740 [chloroplast] + 0.0118793 prot_G01761 [chloroplast] + 0.0144323 prot_P56761 [chloroplast] + 0.00342562 prot_P56779 [chloroplast] + 0.00150243 prot_P56781 [chloroplast] + 0.0025454 prot_P56782 [chloroplast] + 0.00239724 prot_P56790 [chloroplast] + 0.00163125 prot_P60129 [chloroplast] + 0.00139477 prot_P61839 [chloroplast] + 0.00161446 prot_P62095 [chloroplast] + 0.00152104 prot_P62100 [chloroplast] + 0.00138054 prot_P62109 [chloroplast] + 0.00172321 prot_P62113 [chloroplast] -> O2, oxygen [chloroplast] + 4 H+, proton [thylakoidLumen] + 2 Plastoquinol-9 [chloroplast]
   Genes: ATTanz_1_CG10540 and ATTanz_1_CG10730 and ATTanz_1_CG11160 and ATTanz_1_CG12230 and ATTanz_1_1G15490 and ATTanz_1_1G42390 and ATTanz_1_1G59910 and ATTanz_1_1G70640 and ATTanz_1_2G14190 and ATTanz_1_2G29960 and ATTanz_1_3G30260 and ATTanz_1_3G46540 and ATTanz_1_4G28350 and AtCg00070 and AtCg00080 and AtCg00220 and AtCg00270 and AtCg00300 and AtCg00550 and AtCg00560 and AtCg00570 and AtCg00580 and AtCg00690 and AtCg00700
   KEGG R09503; MetaNetX MNXR112923

2927. photosystem II, EC 1.10.3.9
   2 H2O, water [chloroplast] + 4 H+, proton [chloroplast] + 4 Photon [chloroplast] + 2 Plastoquinone-9 [chloroplast] + 0.00847227 prot_G00024 [chloroplast] + 0.00585607 prot_G00137 [chloroplast] + 0.00852701 prot_G00232 [chloroplast] + 0.0043989 prot_G00284 [chloroplast] + 0.00411388 prot_G00503 [chloroplast] + 0.00354605 prot_G00579 [chloroplast] + 0.0105973 prot_G00800 [chloroplast] + 0.00334461 prot_G00816 [chloroplast] + 0.00721216 prot_G01079 [chloroplast] + 0.0162694 prot_G01576 [chloroplast] + 0.0033811 prot_G01664 [chloroplast] + 0.0118793 prot_G01761 [chloroplast] + 0.014829 prot_G01779 [chloroplast] + 0.0144323 prot_P56761 [chloroplast] + 0.00342562 prot_P56779 [chloroplast] + 0.00150243 prot_P56781 [chloroplast] + 0.0025454 prot_P56782 [chloroplast] + 0.00239724 prot_P56790 [chloroplast] + 0.00163125 prot_P60129 [chloroplast] + 0.00139477 prot_P61839 [chloroplast] + 0.00161446 prot_P62095 [chloroplast] + 0.00152104 prot_P62100 [chloroplast] + 0.00138054 prot_P62109 [chloroplast] + 0.00172321 prot_P62113 [chloroplast] -> O2, oxygen [chloroplast] + 4 H+, proton [thylakoidLumen] + 2 Plastoquinol-9 [chloroplast]
   Genes: ATTanz_1_CG10430 and ATTanz_1_CG10730 and ATTanz_1_CG11260 and ATTanz_1_CG12230 and ATTanz_1_1G15490 and ATTanz_1_1G42390 and ATTanz_1_1G59910 and ATTanz_1_1G70640 and ATTanz_1_2G14190 and ATTanz_1_2G29960 and ATTanz_1_3G30260 and ATTanz_1_3G46540 and ATTanz_1_4G28350 and AtCg00070 and AtCg00080 and AtCg00220 and AtCg00270 and AtCg00300 and AtCg00550 and AtCg00560 and AtCg00570 and AtCg00580 and AtCg00690 and AtCg00700
   KEGG R09503; MetaNetX MNXR112923

2928. photosystem II, EC 1.10.3.9
   2 H2O, water [chloroplast] + 4 H+, proton [chloroplast] + 4 Photon [chloroplast] + 2 Plastoquinone-9 [chloroplast] + 0.00847227 prot_G00024 [chloroplast] + 0.00585607 prot_G00137 [chloroplast] + 0.00852701 prot_G00232 [chloroplast] + 0.0043989 prot_G00284 [chloroplast] + 0.00411388 prot_G00503 [chloroplast] + 0.00354605 prot_G00579 [chloroplast] + 0.0105973 prot_G00800 [chloroplast] + 0.00334461 prot_G00816 [chloroplast] + 0.00721216 prot_G01079 [chloroplast] + 0.0033811 prot_G01568 [chloroplast] + 0.0170967 prot_G01639 [chloroplast] + 0.0266649 prot_G01698 [chloroplast] + 0.0118793 prot_G01761 [chloroplast] + 0.0144323 prot_P56761 [chloroplast] + 0.00342562 prot_P56779 [chloroplast] + 0.00150243 prot_P56781 [chloroplast] + 0.0025454 prot_P56782 [chloroplast] + 0.00239724 prot_P56790 [chloroplast] + 0.00163125 prot_P60129 [chloroplast] + 0.00139477 prot_P61839 [chloroplast] + 0.00161446 prot_P62095 [chloroplast] + 0.00152104 prot_P62100 [chloroplast] + 0.00138054 prot_P62109 [chloroplast] + 0.00172321 prot_P62113 [chloroplast] -> O2, oxygen [chloroplast] + 4 H+, proton [thylakoidLumen] + 2 Plastoquinol-9 [chloroplast]
   Genes: ATTanz_1_CG10540 and ATTanz_1_CG10930 and ATTanz_1_CG10940 and ATTanz_1_CG12230 and ATTanz_1_1G15490 and ATTanz_1_1G42390 and ATTanz_1_1G59910 and ATTanz_1_1G70640 and ATTanz_1_2G14190 and ATTanz_1_2G29960 and ATTanz_1_3G30260 and ATTanz_1_3G46540 and ATTanz_1_4G28350 and AtCg00070 and AtCg00080 and AtCg00220 and AtCg00270 and AtCg00300 and AtCg00550 and AtCg00560 and AtCg00570 and AtCg00580 and AtCg00690 and AtCg00700
   KEGG R09503; MetaNetX MNXR112923

2929. photosystem II, EC 1.10.3.9
   2 H2O, water [chloroplast] + 4 H+, proton [chloroplast] + 4 Photon [chloroplast] + 2 Plastoquinone-9 [chloroplast] + 0.00847227 prot_G00024 [chloroplast] + 0.00585607 prot_G00137 [chloroplast] + 0.00852701 prot_G00232 [chloroplast] + 0.0043989 prot_G00284 [chloroplast] + 0.00411388 prot_G00503 [chloroplast] + 0.00354605 prot_G00579 [chloroplast] + 0.0105973 prot_G00800 [chloroplast] + 0.00334461 prot_G00816 [chloroplast] + 0.00721216 prot_G01079 [chloroplast] + 0.0033811 prot_G01568 [chloroplast] + 0.0170967 prot_G01601 [chloroplast] + 0.0118793 prot_G01761 [chloroplast] + 0.014829 prot_G01779 [chloroplast] + 0.0144323 prot_P56761 [chloroplast] + 0.00342562 prot_P56779 [chloroplast] + 0.00150243 prot_P56781 [chloroplast] + 0.0025454 prot_P56782 [chloroplast] + 0.00239724 prot_P56790 [chloroplast] + 0.00163125 prot_P60129 [chloroplast] + 0.00139477 prot_P61839 [chloroplast] + 0.00161446 prot_P62095 [chloroplast] + 0.00152104 prot_P62100 [chloroplast] + 0.00138054 prot_P62109 [chloroplast] + 0.00172321 prot_P62113 [chloroplast] -> O2, oxygen [chloroplast] + 4 H+, proton [thylakoidLumen] + 2 Plastoquinol-9 [chloroplast]
   Genes: ATTanz_1_CG10430 and ATTanz_1_CG10940 and ATTanz_1_CG11030 and ATTanz_1_CG12230 and ATTanz_1_1G15490 and ATTanz_1_1G42390 and ATTanz_1_1G59910 and ATTanz_1_1G70640 and ATTanz_1_2G14190 and ATTanz_1_2G29960 and ATTanz_1_3G30260 and ATTanz_1_3G46540 and ATTanz_1_4G28350 and AtCg00070 and AtCg00080 and AtCg00220 and AtCg00270 and AtCg00300 and AtCg00550 and AtCg00560 and AtCg00570 and AtCg00580 and AtCg00690 and AtCg00700
   KEGG R09503; MetaNetX MNXR112923

2930. photosystem II, EC 1.10.3.9
   2 H2O, water [chloroplast] + 4 H+, proton [chloroplast] + 4 Photon [chloroplast] + 2 Plastoquinone-9 [chloroplast] + 0.00847227 prot_G00024 [chloroplast] + 0.00585607 prot_G00137 [chloroplast] + 0.00852701 prot_G00232 [chloroplast] + 0.0043989 prot_G00284 [chloroplast] + 0.00411388 prot_G00503 [chloroplast] + 0.00354605 prot_G00579 [chloroplast] + 0.0105973 prot_G00800 [chloroplast] + 0.00334461 prot_G00816 [chloroplast] + 0.00721216 prot_G01079 [chloroplast] + 0.0033811 prot_G01636 [chloroplast] + 0.0170967 prot_G01639 [chloroplast] + 0.0118793 prot_G01761 [chloroplast] + 0.014829 prot_G01779 [chloroplast] + 0.0144323 prot_P56761 [chloroplast] + 0.00342562 prot_P56779 [chloroplast] + 0.00150243 prot_P56781 [chloroplast] + 0.0025454 prot_P56782 [chloroplast] + 0.00239724 prot_P56790 [chloroplast] + 0.00163125 prot_P60129 [chloroplast] + 0.00139477 prot_P61839 [chloroplast] + 0.00161446 prot_P62095 [chloroplast] + 0.00152104 prot_P62100 [chloroplast] + 0.00138054 prot_P62109 [chloroplast] + 0.00172321 prot_P62113 [chloroplast] -> O2, oxygen [chloroplast] + 4 H+, proton [thylakoidLumen] + 2 Plastoquinol-9 [chloroplast]
   Genes: ATTanz_1_CG10430 and ATTanz_1_CG10930 and ATTanz_1_CG11040 and ATTanz_1_CG12230 and ATTanz_1_1G15490 and ATTanz_1_1G42390 and ATTanz_1_1G59910 and ATTanz_1_1G70640 and ATTanz_1_2G14190 and ATTanz_1_2G29960 and ATTanz_1_3G30260 and ATTanz_1_3G46540 and ATTanz_1_4G28350 and AtCg00070 and AtCg00080 and AtCg00220 and AtCg00270 and AtCg00300 and AtCg00550 and AtCg00560 and AtCg00570 and AtCg00580 and AtCg00690 and AtCg00700
   KEGG R09503; MetaNetX MNXR112923

2931. photosystem II, EC 1.10.3.9
   2 H2O, water [chloroplast] + 4 H+, proton [chloroplast] + 4 Photon [chloroplast] + 2 Plastoquinone-9 [chloroplast] + 0.00847227 prot_G00024 [chloroplast] + 0.00585607 prot_G00137 [chloroplast] + 0.00852701 prot_G00232 [chloroplast] + 0.0043989 prot_G00284 [chloroplast] + 0.00411388 prot_G00503 [chloroplast] + 0.00354605 prot_G00579 [chloroplast] + 0.0105973 prot_G00800 [chloroplast] + 0.00334461 prot_G00816 [chloroplast] + 0.00721216 prot_G01079 [chloroplast] + 0.0162694 prot_G01576 [chloroplast] + 0.0266649 prot_G01619 [chloroplast] + 0.0033811 prot_G01740 [chloroplast] + 0.0118793 prot_G01761 [chloroplast] + 0.0144323 prot_P56761 [chloroplast] + 0.00342562 prot_P56779 [chloroplast] + 0.00150243 prot_P56781 [chloroplast] + 0.0025454 prot_P56782 [chloroplast] + 0.00239724 prot_P56790 [chloroplast] + 0.00163125 prot_P60129 [chloroplast] + 0.00139477 prot_P61839 [chloroplast] + 0.00161446 prot_P62095 [chloroplast] + 0.00152104 prot_P62100 [chloroplast] + 0.00138054 prot_P62109 [chloroplast] + 0.00172321 prot_P62113 [chloroplast] -> O2, oxygen [chloroplast] + 4 H+, proton [thylakoidLumen] + 2 Plastoquinol-9 [chloroplast]
   Genes: ATTanz_1_CG10500 and ATTanz_1_CG10730 and ATTanz_1_CG11160 and ATTanz_1_CG12230 and ATTanz_1_1G15490 and ATTanz_1_1G42390 and ATTanz_1_1G59910 and ATTanz_1_1G70640 and ATTanz_1_2G14190 and ATTanz_1_2G29960 and ATTanz_1_3G30260 and ATTanz_1_3G46540 and ATTanz_1_4G28350 and AtCg00070 and AtCg00080 and AtCg00220 and AtCg00270 and AtCg00300 and AtCg00550 and AtCg00560 and AtCg00570 and AtCg00580 and AtCg00690 and AtCg00700
   KEGG R09503; MetaNetX MNXR112923

2932. photosystem II, EC 1.10.3.9
   2 H2O, water [chloroplast] + 4 H+, proton [chloroplast] + 4 Photon [chloroplast] + 2 Plastoquinone-9 [chloroplast] + 0.00847227 prot_G00024 [chloroplast] + 0.00585607 prot_G00137 [chloroplast] + 0.00852701 prot_G00232 [chloroplast] + 0.0043989 prot_G00284 [chloroplast] + 0.00411388 prot_G00503 [chloroplast] + 0.00354605 prot_G00579 [chloroplast] + 0.0105973 prot_G00800 [chloroplast] + 0.00334461 prot_G00816 [chloroplast] + 0.00721216 prot_G01079 [chloroplast] + 0.0033811 prot_G01568 [chloroplast] + 0.0266649 prot_G01619 [chloroplast] + 0.0170967 prot_G01639 [chloroplast] + 0.0118793 prot_G01761 [chloroplast] + 0.0144323 prot_P56761 [chloroplast] + 0.00342562 prot_P56779 [chloroplast] + 0.00150243 prot_P56781 [chloroplast] + 0.0025454 prot_P56782 [chloroplast] + 0.00239724 prot_P56790 [chloroplast] + 0.00163125 prot_P60129 [chloroplast] + 0.00139477 prot_P61839 [chloroplast] + 0.00161446 prot_P62095 [chloroplast] + 0.00152104 prot_P62100 [chloroplast] + 0.00138054 prot_P62109 [chloroplast] + 0.00172321 prot_P62113 [chloroplast] -> O2, oxygen [chloroplast] + 4 H+, proton [thylakoidLumen] + 2 Plastoquinol-9 [chloroplast]
   Genes: ATTanz_1_CG10500 and ATTanz_1_CG10930 and ATTanz_1_CG10940 and ATTanz_1_CG12230 and ATTanz_1_1G15490 and ATTanz_1_1G42390 and ATTanz_1_1G59910 and ATTanz_1_1G70640 and ATTanz_1_2G14190 and ATTanz_1_2G29960 and ATTanz_1_3G30260 and ATTanz_1_3G46540 and ATTanz_1_4G28350 and AtCg00070 and AtCg00080 and AtCg00220 and AtCg00270 and AtCg00300 and AtCg00550 and AtCg00560 and AtCg00570 and AtCg00580 and AtCg00690 and AtCg00700
   KEGG R09503; MetaNetX MNXR112923

2933. photosystem II, EC 1.10.3.9
   2 H2O, water [chloroplast] + 4 H+, proton [chloroplast] + 4 Photon [chloroplast] + 2 Plastoquinone-9 [chloroplast] + 0.00847227 prot_G00024 [chloroplast] + 0.00585607 prot_G00137 [chloroplast] + 0.00852701 prot_G00232 [chloroplast] + 0.0043989 prot_G00284 [chloroplast] + 0.00411388 prot_G00503 [chloroplast] + 0.00354605 prot_G00579 [chloroplast] + 0.0105973 prot_G00800 [chloroplast] + 0.00334461 prot_G00816 [chloroplast] + 0.00721216 prot_G01079 [chloroplast] + 0.0162694 prot_G01576 [chloroplast] + 0.0033811 prot_G01636 [chloroplast] + 0.0266649 prot_G01696 [chloroplast] + 0.0118793 prot_G01761 [chloroplast] + 0.0144323 prot_P56761 [chloroplast] + 0.00342562 prot_P56779 [chloroplast] + 0.00150243 prot_P56781 [chloroplast] + 0.0025454 prot_P56782 [chloroplast] + 0.00239724 prot_P56790 [chloroplast] + 0.00163125 prot_P60129 [chloroplast] + 0.00139477 prot_P61839 [chloroplast] + 0.00161446 prot_P62095 [chloroplast] + 0.00152104 prot_P62100 [chloroplast] + 0.00138054 prot_P62109 [chloroplast] + 0.00172321 prot_P62113 [chloroplast] -> O2, oxygen [chloroplast] + 4 H+, proton [thylakoidLumen] + 2 Plastoquinol-9 [chloroplast]
   Genes: ATTanz_1_CG10590 and ATTanz_1_CG10730 and ATTanz_1_CG11040 and ATTanz_1_CG12230 and ATTanz_1_1G15490 and ATTanz_1_1G42390 and ATTanz_1_1G59910 and ATTanz_1_1G70640 and ATTanz_1_2G14190 and ATTanz_1_2G29960 and ATTanz_1_3G30260 and ATTanz_1_3G46540 and ATTanz_1_4G28350 and AtCg00070 and AtCg00080 and AtCg00220 and AtCg00270 and AtCg00300 and AtCg00550 and AtCg00560 and AtCg00570 and AtCg00580 and AtCg00690 and AtCg00700
   KEGG R09503; MetaNetX MNXR112923

2934. photosystem II, EC 1.10.3.9
   2 H2O, water [chloroplast] + 4 H+, proton [chloroplast] + 4 Photon [chloroplast] + 2 Plastoquinone-9 [chloroplast] + 0.00847227 prot_G00024 [chloroplast] + 0.00585607 prot_G00137 [chloroplast] + 0.00852701 prot_G00232 [chloroplast] + 0.0043989 prot_G00284 [chloroplast] + 0.00411388 prot_G00503 [chloroplast] + 0.00354605 prot_G00579 [chloroplast] + 0.0105973 prot_G00800 [chloroplast] + 0.00334461 prot_G00816 [chloroplast] + 0.00721216 prot_G01079 [chloroplast] + 0.0162694 prot_G01576 [chloroplast] + 0.0033811 prot_G01740 [chloroplast] + 0.0118793 prot_G01761 [chloroplast] + 0.014829 prot_G01779 [chloroplast] + 0.0144323 prot_P56761 [chloroplast] + 0.00342562 prot_P56779 [chloroplast] + 0.00150243 prot_P56781 [chloroplast] + 0.0025454 prot_P56782 [chloroplast] + 0.00239724 prot_P56790 [chloroplast] + 0.00163125 prot_P60129 [chloroplast] + 0.00139477 prot_P61839 [chloroplast] + 0.00161446 prot_P62095 [chloroplast] + 0.00152104 prot_P62100 [chloroplast] + 0.00138054 prot_P62109 [chloroplast] + 0.00172321 prot_P62113 [chloroplast] -> O2, oxygen [chloroplast] + 4 H+, proton [thylakoidLumen] + 2 Plastoquinol-9 [chloroplast]
   Genes: ATTanz_1_CG10430 and ATTanz_1_CG10730 and ATTanz_1_CG11160 and ATTanz_1_CG12230 and ATTanz_1_1G15490 and ATTanz_1_1G42390 and ATTanz_1_1G59910 and ATTanz_1_1G70640 and ATTanz_1_2G14190 and ATTanz_1_2G29960 and ATTanz_1_3G30260 and ATTanz_1_3G46540 and ATTanz_1_4G28350 and AtCg00070 and AtCg00080 and AtCg00220 and AtCg00270 and AtCg00300 and AtCg00550 and AtCg00560 and AtCg00570 and AtCg00580 and AtCg00690 and AtCg00700
   KEGG R09503; MetaNetX MNXR112923

2935. photosystem II, EC 1.10.3.9
   2 H2O, water [chloroplast] + 4 H+, proton [chloroplast] + 4 Photon [chloroplast] + 2 Plastoquinone-9 [chloroplast] + 0.00847227 prot_G00024 [chloroplast] + 0.00585607 prot_G00137 [chloroplast] + 0.00852701 prot_G00232 [chloroplast] + 0.0043989 prot_G00284 [chloroplast] + 0.00411388 prot_G00503 [chloroplast] + 0.00354605 prot_G00579 [chloroplast] + 0.00334461 prot_G00816 [chloroplast] + 0.00721216 prot_G01079 [chloroplast] + 0.0106338 prot_G01365 [chloroplast] + 0.0106965 prot_G01588 [chloroplast] + 0.0266649 prot_G01698 [chloroplast] + 0.0033811 prot_G01765 [chloroplast] + 0.0167511 prot_G01767 [chloroplast] + 0.0144323 prot_P56761 [chloroplast] + 0.00342562 prot_P56779 [chloroplast] + 0.00150243 prot_P56781 [chloroplast] + 0.0025454 prot_P56782 [chloroplast] + 0.00239724 prot_P56790 [chloroplast] + 0.00163125 prot_P60129 [chloroplast] + 0.00139477 prot_P61839 [chloroplast] + 0.00161446 prot_P62095 [chloroplast] + 0.00152104 prot_P62100 [chloroplast] + 0.00138054 prot_P62109 [chloroplast] + 0.00172321 prot_P62113 [chloroplast] -> O2, oxygen [chloroplast] + 4 H+, proton [thylakoidLumen] + 2 Plastoquinol-9 [chloroplast]
   Genes: ATTanz_1_CG10360 and ATTanz_1_CG10540 and ATTanz_1_CG11350 and ATTanz_1_CG11360 and ATTanz_1_1G15490 and ATTanz_1_1G42390 and ATTanz_1_1G59910 and ATTanz_1_1G70640 and ATTanz_1_2G14190 and ATTanz_1_2G29960 and ATTanz_1_3G30260 and ATTanz_1_4G28350 and ATTanz_1_5G66040 and AtCg00070 and AtCg00080 and AtCg00220 and AtCg00270 and AtCg00300 and AtCg00550 and AtCg00560 and AtCg00570 and AtCg00580 and AtCg00690 and AtCg00700
   KEGG R09503; MetaNetX MNXR112923

2936. photosystem II, EC 1.10.3.9
   2 H2O, water [chloroplast] + 4 H+, proton [chloroplast] + 4 Photon [chloroplast] + 2 Plastoquinone-9 [chloroplast] + 0.00847227 prot_G00024 [chloroplast] + 0.00585607 prot_G00137 [chloroplast] + 0.00852701 prot_G00232 [chloroplast] + 0.0043989 prot_G00284 [chloroplast] + 0.00411388 prot_G00503 [chloroplast] + 0.00354605 prot_G00579 [chloroplast] + 0.0105973 prot_G00800 [chloroplast] + 0.00334461 prot_G00816 [chloroplast] + 0.00721216 prot_G01079 [chloroplast] + 0.0162694 prot_G01576 [chloroplast] + 0.0033811 prot_G01636 [chloroplast] + 0.0266649 prot_G01698 [chloroplast] + 0.0118793 prot_G01761 [chloroplast] + 0.0144323 prot_P56761 [chloroplast] + 0.00342562 prot_P56779 [chloroplast] + 0.00150243 prot_P56781 [chloroplast] + 0.0025454 prot_P56782 [chloroplast] + 0.00239724 prot_P56790 [chloroplast] + 0.00163125 prot_P60129 [chloroplast] + 0.00139477 prot_P61839 [chloroplast] + 0.00161446 prot_P62095 [chloroplast] + 0.00152104 prot_P62100 [chloroplast] + 0.00138054 prot_P62109 [chloroplast] + 0.00172321 prot_P62113 [chloroplast] -> O2, oxygen [chloroplast] + 4 H+, proton [thylakoidLumen] + 2 Plastoquinol-9 [chloroplast]
   Genes: ATTanz_1_CG10540 and ATTanz_1_CG10730 and ATTanz_1_CG11040 and ATTanz_1_CG12230 and ATTanz_1_1G15490 and ATTanz_1_1G42390 and ATTanz_1_1G59910 and ATTanz_1_1G70640 and ATTanz_1_2G14190 and ATTanz_1_2G29960 and ATTanz_1_3G30260 and ATTanz_1_3G46540 and ATTanz_1_4G28350 and AtCg00070 and AtCg00080 and AtCg00220 and AtCg00270 and AtCg00300 and AtCg00550 and AtCg00560 and AtCg00570 and AtCg00580 and AtCg00690 and AtCg00700
   KEGG R09503; MetaNetX MNXR112923

2937. photosystem II, EC 1.10.3.9
   2 H2O, water [chloroplast] + 4 H+, proton [chloroplast] + 4 Photon [chloroplast] + 2 Plastoquinone-9 [chloroplast] + 0.00847227 prot_G00024 [chloroplast] + 0.00585607 prot_G00137 [chloroplast] + 0.00852701 prot_G00232 [chloroplast] + 0.0043989 prot_G00284 [chloroplast] + 0.00411388 prot_G00503 [chloroplast] + 0.00354605 prot_G00579 [chloroplast] + 0.0105973 prot_G00800 [chloroplast] + 0.00334461 prot_G00816 [chloroplast] + 0.00721216 prot_G01079 [chloroplast] + 0.0033811 prot_G01568 [chloroplast] + 0.0170967 prot_G01639 [chloroplast] + 0.0118793 prot_G01761 [chloroplast] + 0.014829 prot_G01779 [chloroplast] + 0.0144323 prot_P56761 [chloroplast] + 0.00342562 prot_P56779 [chloroplast] + 0.00150243 prot_P56781 [chloroplast] + 0.0025454 prot_P56782 [chloroplast] + 0.00239724 prot_P56790 [chloroplast] + 0.00163125 prot_P60129 [chloroplast] + 0.00139477 prot_P61839 [chloroplast] + 0.00161446 prot_P62095 [chloroplast] + 0.00152104 prot_P62100 [chloroplast] + 0.00138054 prot_P62109 [chloroplast] + 0.00172321 prot_P62113 [chloroplast] -> O2, oxygen [chloroplast] + 4 H+, proton [thylakoidLumen] + 2 Plastoquinol-9 [chloroplast]
   Genes: ATTanz_1_CG10430 and ATTanz_1_CG10930 and ATTanz_1_CG10940 and ATTanz_1_CG12230 and ATTanz_1_1G15490 and ATTanz_1_1G42390 and ATTanz_1_1G59910 and ATTanz_1_1G70640 and ATTanz_1_2G14190 and ATTanz_1_2G29960 and ATTanz_1_3G30260 and ATTanz_1_3G46540 and ATTanz_1_4G28350 and AtCg00070 and AtCg00080 and AtCg00220 and AtCg00270 and AtCg00300 and AtCg00550 and AtCg00560 and AtCg00570 and AtCg00580 and AtCg00690 and AtCg00700
   KEGG R09503; MetaNetX MNXR112923

2938. photosystem II, EC 1.10.3.9
   2 H2O, water [chloroplast] + 4 H+, proton [chloroplast] + 4 Photon [chloroplast] + 2 Plastoquinone-9 [chloroplast] + 0.00847227 prot_G00024 [chloroplast] + 0.00585607 prot_G00137 [chloroplast] + 0.00852701 prot_G00232 [chloroplast] + 0.0043989 prot_G00284 [chloroplast] + 0.00411388 prot_G00503 [chloroplast] + 0.00354605 prot_G00579 [chloroplast] + 0.0105973 prot_G00800 [chloroplast] + 0.00334461 prot_G00816 [chloroplast] + 0.00721216 prot_G01079 [chloroplast] + 0.0162694 prot_G01576 [chloroplast] + 0.0266649 prot_G01619 [chloroplast] + 0.0033811 prot_G01636 [chloroplast] + 0.0118793 prot_G01761 [chloroplast] + 0.0144323 prot_P56761 [chloroplast] + 0.00342562 prot_P56779 [chloroplast] + 0.00150243 prot_P56781 [chloroplast] + 0.0025454 prot_P56782 [chloroplast] + 0.00239724 prot_P56790 [chloroplast] + 0.00163125 prot_P60129 [chloroplast] + 0.00139477 prot_P61839 [chloroplast] + 0.00161446 prot_P62095 [chloroplast] + 0.00152104 prot_P62100 [chloroplast] + 0.00138054 prot_P62109 [chloroplast] + 0.00172321 prot_P62113 [chloroplast] -> O2, oxygen [chloroplast] + 4 H+, proton [thylakoidLumen] + 2 Plastoquinol-9 [chloroplast]
   Genes: ATTanz_1_CG10500 and ATTanz_1_CG10730 and ATTanz_1_CG11040 and ATTanz_1_CG12230 and ATTanz_1_1G15490 and ATTanz_1_1G42390 and ATTanz_1_1G59910 and ATTanz_1_1G70640 and ATTanz_1_2G14190 and ATTanz_1_2G29960 and ATTanz_1_3G30260 and ATTanz_1_3G46540 and ATTanz_1_4G28350 and AtCg00070 and AtCg00080 and AtCg00220 and AtCg00270 and AtCg00300 and AtCg00550 and AtCg00560 and AtCg00570 and AtCg00580 and AtCg00690 and AtCg00700
   KEGG R09503; MetaNetX MNXR112923

Subsystem: Lightreactions